Nucleotide interconversion in Enterococcus faecium E1574
Subsystem of AGORA2 Enterococcus faecium E1574, a genome-scale metabolic model of Enterococcus faecium E1574, version 2.01. It holds 57 reactions and 33 genes.

1. Adenylate Kinase (ADK1), EC 2.7.4.3
   AMP + ATP ⇌ 2 ADP  (cytosol)
   Genes: 1138897.3.1391_17.peg or 1138897.3.2589_17.peg

2. Adentylate Kinase (GTP) (ADK3), EC 2.7.4.10, 2.7.4.4
   AMP + GTP ⇌ ADP + GDP  (cytosol)
   Genes: 1138897.3.1391_17.peg or 1138897.3.2589_17.peg

3. Adenylate Cyclase (ADNCYC), EC 4.6.1.1
   ATP → 3,5-cyclic AMP(1-) + Diphosphate  (cytosol)
   Genes: OI7_RS14855 or OI7_RS14855

4. ADPribose Diphosphatase (ADPRDP), EC 3.6.1.13
   ADPribose + H2O → AMP + 2 H+ + alpha-D-Ribose 5-phosphate  (cytosol)
   Genes: OI7_RS11985

5. 3, 5-Bisphosphate Nucleotidase (BPNT), EC 3.1.3.7, 3.1.3.97
   H2O + adenosine 3,5-bismonophosphate(4-) → AMP + phosphate  (cytosol)

6. ATPcytidine 5-Phosphotransferase (CYTDK1), EC 2.7.1.213, 2.7.1.48
   ATP + Cytidine → ADP + CMP + H+  (cytosol)
   Genes: OI7_RS13430

7. cytidine kinase (GTP) (CYTDK2), EC 2.7.1.213, 2.7.1.48
   Cytidine + GTP → CMP + GDP + H+  (cytosol)
   Genes: OI7_RS13430

8. Cytidylate Kinase (CMP) (CYTK1), EC 2.7.4.14, 2.7.4.25
   ATP + CMP ⇌ ADP + CDP  (cytosol)
   Genes: OI7_RS06600

9. adenylate kinase (CTP) (ADK5)
   AMP + CTP ⇌ ADP + CDP  (cytosol)
   Genes: 1138897.3.1391_17.peg or 1138897.3.2589_17.peg

10. Nucleoside-Diphosphate Kinase (ATP:CDP) (NDPK3), EC 2.7.4.6
   ATP + CDP ⇌ ADP + CTP  (cytosol)
   Genes: OI7_RS11540

11. ribonucleoside-triphosphate reductase (CTP) (RNTR3), EC 1.17.4.2
   CTP + Reduced thioredoxin → dCTP + H2O + Oxidized thioredoxin  (cytosol)
   Genes: OI7_RS16535

12. adenylate kinase (dCTP) (ADK8)
   AMP + dCTP ⇌ ADP + dCDP  (cytosol)
   Genes: 1138897.3.1391_17.peg or 1138897.3.2589_17.peg

13. Cytidylate Kinase (dCMP) (CYTK2), EC 2.7.4.13, 2.7.4.14, 2.7.4.25
   ATP + dCMP ⇌ ADP + dCDP  (cytosol)
   Genes: OI7_RS06600

14. Nucleoside-Diphosphate Kinase (ATP:dCDP) (NDPK7), EC 2.7.4.6
   ATP + dCDP ⇌ ADP + dCTP  (cytosol)
   Genes: OI7_RS11540

15. Ribonucleoside-Diphosphate Reductase (CDP) (RNDR3), EC 1.17.4.1
   CDP + Reduced thioredoxin → dCDP + H2O + Oxidized thioredoxin  (cytosol)
   Genes: OI7_RS15040 and OI7_RS11450 and OI7_RS15035

16. Deoxyadenosine Kinase (DADNK), EC 2.7.1.145, 2.7.1.74, 2.7.1.76
   ATP + 2-deoxyadenosine → ADP + dAMP(2-) + H+  (cytosol)
   Genes: (OI7_RS13705 or OI7_RS14570 or OI7_RS11580) and (OI7_RS11580 or OI7_RS13705 or OI7_RS14570)

17. ATP:AMP Phosphotransferase Ec:2.7.4.11 (r0345)
   ATP + dAMP(2-) ⇌ ADP + dADP  (cytosol)
   Genes: OI7_RS18740 or OI7_RS12975

18. adenylate kinase (dATP) (ADK7)
   AMP + dATP ⇌ ADP + dADP  (cytosol)
   Genes: 1138897.3.1391_17.peg or 1138897.3.2589_17.peg

19. guanylate kinase (GMPdATP) (GK2), EC 2.7.4.8
   dATP + GMP ⇌ dADP + GDP  (cytosol)
   Genes: OI7_RS18005 or OI7_RS08165

20. Nucleoside-Diphosphate Kinase (ATP:dADP) (NDPK8), EC 2.7.4.6
   ATP + dADP ⇌ ADP + dATP  (cytosol)
   Genes: OI7_RS11540

21. Deoxyuridine Kinase (ATP:Deoxyuridine) (DURIK1), EC 2.7.1.145, 2.7.1.21
   ATP + Deoxyuridine → ADP + dUMP + H+  (cytosol)
   Genes: OI7_RS15745

22. Thymidylate Synthase (TMDS), EC 2.1.1.45
   dUMP + 5,10-Methylenetetrahydrofolate → 7,8-Dihydrofolate + dTMP  (cytosol)
   Genes: 1138897.3.111_20.peg

23. DTMP Kinase (DTMPK), EC 2.7.4.12, 2.7.4.13, 2.7.4.9
   ATP + dTMP → ADP + dTDP  (cytosol)
   Genes: OI7_RS16495

24. adenylate kinase (dTTP) (ADK10)
   AMP + dTTP ⇌ ADP + dTDP  (cytosol)
   Genes: 1138897.3.1391_17.peg or 1138897.3.2589_17.peg

25. Nucleoside-Diphosphate Kinase (ATP:dTDP) (NDPK4), EC 2.7.4.6
   ATP + dTDP ⇌ ADP + dTTP  (cytosol)
   Genes: OI7_RS11540

26. Deoxyuridine Phosphorylase (DURIPP), EC 2.4.2.1, 2.4.2.2, 2.4.2.3, 2.4.2.4
   Deoxyuridine + phosphate ⇌ 2-Deoxy-D-ribose 1-phosphate + uracil  (cytosol)
   Genes: (OI7_RS12825 or OI7_RS12820) or OI7_RS12780

27. Nucleoside-Diphosphate Kinase (ATP:GDP) (NDPK1), EC 2.7.4.6
   ATP + GDP ⇌ ADP + GTP  (cytosol)
   Genes: OI7_RS11540

28. Nucleoside-Diphosphate Kinase (ATP:UDP) (NDPK2), EC 2.7.4.6
   ATP + UDP ⇌ ADP + UTP  (cytosol)
   Genes: 1138897.3.1126_16.peg

29. CTP Synthase (NH3) (CTPS1), EC 6.3.4.2
   ATP + Ammonium + UTP → ADP + CTP + 2 H+ + phosphate  (cytosol)
   Genes: OI7_RS16385

30. UTPcytidine 5-phosphotransferase (CYTDK4), EC 2.7.1.48
   Cytidine + UTP → CMP + H+ + UDP  (cytosol)
   Genes: OI7_RS13430

31. ribonucleoside-triphosphate reductase (UTP) (RNTR4), EC 1.17.4.2
   Reduced thioredoxin + UTP → dUTP + H2O + Oxidized thioredoxin  (cytosol)
   Genes: OI7_RS16535

32. adenylate kinase (dUTP) (ADK11)
   AMP + dUTP ⇌ ADP + dUDP  (cytosol)
   Genes: 1138897.3.1391_17.peg or 1138897.3.2589_17.peg

33. Nucleoside-Diphosphate Kinase (ATP:dUDP) (NDPK6), EC 2.7.4.6
   ATP + dUDP ⇌ ADP + dUTP  (cytosol)
   Genes: OI7_RS11540

34. Uridine triphosphate:AMP phosphotransferase (UTPATPT), EC 2.7.4.10
   AMP + UTP ⇌ ADP + UDP  (cytosol)
   Genes: 1138897.3.1391_17.peg or 1138897.3.2589_17.peg

35. Purine-Nucleoside Phosphorylase (Adenosine) (PUNP1), EC 2.4.2.1
   Adenosine + phosphate ⇌ Adenine + alpha-D-Ribose 1-phosphate  (cytosol)
   Genes: OI7_RS12820 or OI7_RS12825

36. adenine deaminase (ADD), EC 3.5.4.2
   Adenine + H2O + H+ → Hypoxanthine + Ammonium  (cytosol)
   Genes: OI7_RS14660

37. Purine-Nucleoside Phosphorylase (Xanthosine) (PUNP7), EC 2.4.2.-, 2.4.2.1
   phosphate + xanthosine ⇌ alpha-D-Ribose 1-phosphate + Xanthine  (cytosol)
   Genes: OI7_RS12820 or OI7_RS12825

38. Ribonucleoside-Diphosphate Reductase (ADP) (RNDR1), EC 1.17.4.1
   ADP + Reduced thioredoxin → dADP + H2O + Oxidized thioredoxin  (cytosol)
   Genes: OI7_RS15035 and OI7_RS15040 and OI7_RS11450

39. Ribonucleoside-Diphosphate Reductase (GDP) (RNDR2), EC 1.17.4.1
   GDP + Reduced thioredoxin → dGDP + H2O + Oxidized thioredoxin  (cytosol)
   Genes: OI7_RS15040 and OI7_RS11450 and OI7_RS15035

40. adenylate kinase (dGTP) (ADK9)
   AMP + dGTP ⇌ ADP + dGDP  (cytosol)
   Genes: 1138897.3.1391_17.peg or 1138897.3.2589_17.peg

41. Deoxyguanylate Kinase (dGMP:ATP) (DGK1), EC 2.7.4.12, 2.7.4.13, 2.7.4.8
   ATP + dGMP ⇌ ADP + dGDP  (cytosol)
   Genes: OI7_RS18005 or OI7_RS08165

42. Nucleoside-Diphosphate Kinase (ATP:dGDP) (NDPK5), EC 2.7.4.6
   ATP + dGDP ⇌ ADP + dGTP  (cytosol)
   Genes: OI7_RS11540

43. Nucleoside triphosphate tripolyhydrolase (NTPTP1), EC 3.1.5.1
   dGTP + H2O → Deoxyguanosine + triphosphate(5-)  (cytosol)
   Genes: OI7_RS10950

44. ATP:Deoxyguanosine 5-Phosphotransferase (r0456), EC 2.7.1.113
   ATP + Deoxyguanosine → ADP + dGMP + H+  (cytosol)
   Genes: (OI7_RS13705 or OI7_RS14570 or OI7_RS11580) and (OI7_RS14570 or OI7_RS13705 or OI7_RS11580)

45. adenylate kinase (Inorganic triphosphate) (ADK2), EC 2.7.4.3
   AMP + triphosphate(5-) ⇌ ADP + Diphosphate  (cytosol)
   Genes: OI7_RS12975 or OI7_RS18740

46. Ribonucleoside-Diphosphate Reductase (UDP) (RNDR4), EC 1.17.4.1
   Reduced thioredoxin + UDP → dUDP + H2O + Oxidized thioredoxin  (cytosol)
   Genes: OI7_RS15035 and OI7_RS15040 and OI7_RS11450

47. ribonucleoside-triphosphate reductase (ATP) (RNTR1), EC 1.17.4.2
   ATP + Reduced thioredoxin → dATP + H2O + Oxidized thioredoxin  (cytosol)
   Genes: OI7_RS16535

48. ribonucleoside-triphosphate reductase (GTP) (RNTR2), EC 1.17.4.2
   GTP + Reduced thioredoxin → dGTP + H2O + Oxidized thioredoxin  (cytosol)
   Genes: OI7_RS16535

49. Thymidine Kinase (ATP:Thymidine) (TMDK1), EC 2.7.1.145, 2.7.1.21
   ATP + Thymidine → ADP + dTMP + H+  (cytosol)
   Genes: OI7_RS15745

50. uridylate kinase (UMP) (URIDK1), EC 2.7.4.22
   ATP + UMP → ADP + UDP  (cytosol)
   Genes: 1138897.3.729_15.peg

51. Adenylosuccinate Synthase (ADSS), EC 6.3.4.4
   L-aspartate + GTP + IMP → N6-(1,2-Dicarboxyethyl)-AMP + GDP + 2 H+ + phosphate  (cytosol)
   Genes: 1138897.3.1318.peg

52. ITPcytidine 5-phosphotransferase (CYTDK3), EC 2.7.4.14
   Cytidine + ITP(3-) → CMP + H+ + IDP(3-)  (cytosol)
   Genes: OI7_RS06600

53. Nucleoside-Diphosphate Kinase (ATP:IDP) (NDPK9), EC 2.7.4.6
   ATP + IDP(3-) ⇌ ADP + ITP(3-)  (cytosol)
   Genes: OI7_RS11540

54. Guanylate Kinase (GMP:ATP) (GK1), EC 2.7.4.8
   ATP + GMP ⇌ ADP + GDP  (cytosol)
   Genes: OI7_RS08165 or OI7_RS18005

55. GMP Reductase (GMPR), EC 1.7.1.7
   GMP + 2 H+ + NADPH → IMP + NADP+ + Ammonium  (cytosol)
   Genes: 1138897.3.207.peg

56. IMP Dehydrogenase (IMPD), EC 1.1.1.205
   H2O + IMP + NAD+ → H+ + NADH + Xanthosine 5-phosphate  (cytosol)
   Genes: 1138897.3.1346_19.peg

57. GMP Synthase (GMPS2), EC 6.3.5.2
   ATP + L-glutamine + H2O + Xanthosine 5-phosphate → AMP + L-glutamate + GMP + 2 H+ + Diphosphate  (cytosol)
   Genes: 1138897.3.1292_17.peg